One subsystem of GCA_900200035.1 (dienerlab/2026_strain_course), a genome-scale metabolic model of an organism or community that the file does not name: 15 reactions and 16 genes.

- ATP + NAD → H+ + ADP + NADP in the cytosol. ATP:NAD+ 2'-phosphotransferase (EC 2.7.1.23), encoded by FZTC01000012_1_23.
- NAD + NADPH ⇌ NADH + NADP in the cytosol. NADPH:NAD+ oxidoreductase (B-specific) (EC 7.1.1.1), encoded by FZTC01000019_1_588 and FZTC01000019_1_589.
- H2O + NADP → Phosphate + NAD in the cytosol. NADP+ 2'-phosphohydrolase (EC 3.1.3.2, 3.1.3.1), encoded by FZTC01000009_1_55 or FZTC01000012_1_193 or FZTC01000014_1_8 or FZTC01000015_1_157 or FZTC01000015_1_556 or FZTC01000017_1_122 or FZTC01000017_1_286 or FZTC01000017_1_288 or FZTC01000017_1_350 or FZTC01000021_1_84 or FZTC01000045_1_125 or FZTC01000045_1_49 or FZTC01000052_1_157.
- H2O + FMN → Phosphate + Riboflavin in the cytosol. Riboflavin-5-phosphate phosphohydrolase (acid optimum) (EC 3.1.3.2, 3.1.3.1), encoded by FZTC01000009_1_55 or FZTC01000012_1_193 or FZTC01000014_1_8 or FZTC01000015_1_157 or FZTC01000015_1_556 or FZTC01000017_1_122 or FZTC01000017_1_286 or FZTC01000017_1_288 or FZTC01000017_1_350 or FZTC01000021_1_84 or FZTC01000045_1_125 or FZTC01000045_1_49 or FZTC01000052_1_157.
- H2O + Glycerone-phosphate → Phosphate + Glycerone in the cytosol. Glycerone phosphate phosphohydrolase (alkaline optimum) (EC 3.1.3.2, 3.1.3.1), encoded by FZTC01000009_1_55 or FZTC01000012_1_193 or FZTC01000014_1_8 or FZTC01000015_1_157 or FZTC01000015_1_556 or FZTC01000017_1_122 or FZTC01000017_1_286 or FZTC01000017_1_288 or FZTC01000017_1_350 or FZTC01000021_1_84 or FZTC01000045_1_125 or FZTC01000045_1_49 or FZTC01000052_1_157.
- H2O + Thiamine phosphate → Phosphate + Thiamin in the cytosol. thiamin monophosphate phosphohydrolase (EC 3.1.3.2, 3.1.3.1), encoded by FZTC01000009_1_55 or FZTC01000012_1_193 or FZTC01000014_1_8 or FZTC01000015_1_157 or FZTC01000015_1_556 or FZTC01000017_1_122 or FZTC01000017_1_286 or FZTC01000017_1_288 or FZTC01000017_1_350 or FZTC01000021_1_84 or FZTC01000045_1_125 or FZTC01000045_1_49 or FZTC01000052_1_157.
- H2O + 4-Nitrophenyl phosphate → Phosphate + PNP in the cytosol. 4-Nitrophenyl phosphate phosphohydrolase (EC 3.1.3.2, 3.1.3.1), encoded by FZTC01000009_1_55 or FZTC01000012_1_193 or FZTC01000014_1_8 or FZTC01000015_1_157 or FZTC01000015_1_556 or FZTC01000017_1_122 or FZTC01000017_1_286 or FZTC01000017_1_288 or FZTC01000017_1_350 or FZTC01000021_1_84 or FZTC01000045_1_125 or FZTC01000045_1_49 or FZTC01000052_1_157.
- 3 H2O + 7,8-Dihydroneopterin 3'-triphosphate → 3 Phosphate + 2 H+ + Dihydroneopterin in the cytosol. 2-Amino-4-hydroxy-6-(erythro-1,2,3-trihydroxypropyl) dihydropteridine triphosphate phosphohydrolase (alkaline optimum) (EC 3.1.3.2, 3.1.3.1), encoded by FZTC01000009_1_55 or FZTC01000012_1_193 or FZTC01000014_1_8 or FZTC01000015_1_157 or FZTC01000015_1_556 or FZTC01000017_1_122 or FZTC01000017_1_286 or FZTC01000017_1_288 or FZTC01000017_1_350 or FZTC01000021_1_84 or FZTC01000045_1_125 or FZTC01000045_1_49 or FZTC01000052_1_157.
- NADH [cytosol] + NADP [cytosol] + 2 H+ [extracellular space] → 2 H+ [cytosol] + NAD [cytosol] + NADPH [cytosol]. NAD(P) transhydrogenase (periplasm) (EC 7.1.1.1), encoded by FZTC01000019_1_588 and FZTC01000019_1_589.
- NAD + GTP → H+ + NADP + GDP in the cytosol. NAD kinase (GTP) (EC 2.7.1.23), encoded by FZTC01000012_1_23.
- NAD + dATP → H+ + NADP + dADP in the cytosol. NAD kinase (dATP) (EC 2.7.1.23), encoded by FZTC01000012_1_23.
- NAD + dGTP → H+ + NADP + dGDP in the cytosol. NAD kinase (dGTP) (EC 2.7.1.23), encoded by FZTC01000012_1_23.
- NAD + dCTP → H+ + NADP + dCDP in the cytosol. NAD kinase (dCTP) (EC 2.7.1.23), encoded by FZTC01000012_1_23.
- NAD + TTP → H+ + NADP + dTDP in the cytosol. NAD kinase (dTTP) (EC 2.7.1.23), encoded by FZTC01000012_1_23.
- H2O + ethylphosphate → Phosphate + Ethanol in the cytosol. alkaline phosphatase (EC 3.1.3.2, 3.1.3.1), encoded by FZTC01000009_1_55 or FZTC01000012_1_193 or FZTC01000014_1_8 or FZTC01000015_1_157 or FZTC01000015_1_556 or FZTC01000017_1_122 or FZTC01000017_1_286 or FZTC01000017_1_288 or FZTC01000017_1_350 or FZTC01000021_1_84 or FZTC01000045_1_125 or FZTC01000045_1_49 or FZTC01000052_1_157.

Subsystem: NAD phosphorylation and dephosphorylation